A KEGG organism pathway
Organism: Bacillus arachidis (Prokaryotes > Bacteria > Bacilli > Bacillus)
Genes are placed on KEGG's reference pathway by orthology. The organism may not use every step.
Only part of this genome's gene assignments is listed here.

[Reaction sequence 1]
(1) D-Fructose 6-phosphate => D-Glucosamine 6-phosphate. L-Glutamine + D-Fructose 6-phosphate <=> L-Glutamate + D-Glucosamine 6-phosphate (R00768, EC 2.6.1.16). Catalysed by glutamine---fructose-6-phosphate transaminase (isomerizing): glmS (QRY57_02660).
(2) D-Glucosamine 6-phosphate => alpha-D-Glucosamine 1-phosphate. alpha-D-Glucosamine 1-phosphate <=> D-Glucosamine 6-phosphate (R02060, EC 5.4.2.10). Catalysed by phosphoglucosamine mutase: glmM (QRY57_02655).
(3) alpha-D-Glucosamine 1-phosphate => N-Acetyl-alpha-D-glucosamine 1-phosphate. Acetyl-CoA + alpha-D-Glucosamine 1-phosphate <=> CoA + N-Acetyl-alpha-D-glucosamine 1-phosphate (R05332, EC 2.3.1.157). Catalysed by bifunctional UDP-N-acetylglucosamine pyrophosphorylase / glucosamine-1-phosphate N-acetyltransferase: glmU (QRY57_01925).
(4) N-Acetyl-alpha-D-glucosamine 1-phosphate => UDP-N-acetyl-alpha-D-glucosamine. UTP + N-Acetyl-alpha-D-glucosamine 1-phosphate <=> Diphosphate + UDP-N-acetyl-alpha-D-glucosamine (R00416, EC 2.7.7.23). Catalysed by bifunctional UDP-N-acetylglucosamine pyrophosphorylase / glucosamine-1-phosphate N-acetyltransferase: glmU.
(5) UDP-N-acetyl-alpha-D-glucosamine => UDP-N-acetyl-3-(1-carboxyvinyl)-D-glucosamine. Phosphoenolpyruvate + UDP-N-acetyl-alpha-D-glucosamine <=> UDP-N-acetyl-3-(1-carboxyvinyl)-D-glucosamine + Orthophosphate (R00660, EC 2.5.1.7). Catalysed by UDP-N-acetylglucosamine 1-carboxyvinyltransferase: murA (QRY57_25975), murA (QRY57_26205).
(6) UDP-N-acetyl-3-(1-carboxyvinyl)-D-glucosamine => UDP-N-acetylmuramate. UDP-N-acetylmuramate + NAD+ <=> UDP-N-acetyl-3-(1-carboxyvinyl)-D-glucosamine + NADH + H+ (R03191, EC 1.3.1.98). Catalysed by UDP-N-acetylmuramate dehydrogenase: murB (QRY57_19320), murB (QRY57_24940). Alternatively: UDP-N-acetylmuramate + NADP+ <=> UDP-N-acetyl-3-(1-carboxyvinyl)-D-glucosamine + NADPH + H+ (R03192, EC 1.3.1.98). Catalysed by UDP-N-acetylmuramate dehydrogenase: murB.

[Reaction sequence 2]
(1) D-Glucose 1-phosphate => dTDP-glucose. dTTP + D-Glucose 1-phosphate <=> Diphosphate + dTDP-glucose (R02328, EC 2.7.7.24). Catalysed by glucose-1-phosphate thymidylyltransferase: QRY57_07780.
(2) dTDP-glucose => dTDP-4-oxo-6-deoxy-D-glucose. dTDP-glucose <=> dTDP-4-oxo-6-deoxy-D-glucose + H2O (R06513, EC 4.2.1.46). Catalysed by dTDP-glucose 4,6-dehydratase: rfbB (QRY57_07790).
(3) dTDP-4-oxo-6-deoxy-D-glucose <=> dTDP-4-dehydro-beta-L-rhamnose (R06514, EC 5.1.3.13). Catalysed by dTDP-4-dehydrorhamnose 3,5-epimerase: rfbC (QRY57_07785).
(4) dTDP-4-dehydro-beta-L-rhamnose => dTDP-L-rhamnose. dTDP-L-rhamnose + NADP+ <=> dTDP-4-dehydro-beta-L-rhamnose + NADPH + H+ (R02777, EC 1.1.1.133). Catalysed by dTDP-4-dehydrorhamnose reductase: rfbD (QRY57_07795).

[Reaction sequence 3]
(1) alpha-D-Glucose => alpha-D-Glucose 6-phosphate. ATP + alpha-D-Glucose <=> ADP + alpha-D-Glucose 6-phosphate (R01786, EC 2.7.1.2). Catalysed by glucokinase: QRY57_21060.
(2) alpha-D-Glucose 6-phosphate => D-Glucose 1-phosphate. D-Glucose 1-phosphate <=> alpha-D-Glucose 6-phosphate (R00959, EC 5.4.2.2). Catalysed by phosphoglucomutase: QRY57_24265.
(3) D-Glucose 1-phosphate => UDP-glucose. UTP + D-Glucose 1-phosphate <=> Diphosphate + UDP-glucose (R00289, EC 2.7.7.9). Catalysed by UTP--glucose-1-phosphate uridylyltransferase: galU (QRY57_24235), galU (QRY57_25890).

[Reaction sequence 4]
(1) alpha-D-Galactose => alpha-D-Galactose 1-phosphate. ATP + alpha-D-Galactose <=> ADP + alpha-D-Galactose 1-phosphate (R01092, EC 2.7.1.6). Catalysed by galactokinase: QRY57_23615.
(2) alpha-D-Galactose 1-phosphate => UDP-alpha-D-galactose. UDP-glucose + alpha-D-Galactose 1-phosphate <=> D-Glucose 1-phosphate + UDP-alpha-D-galactose (R00955, EC 2.7.7.12). Catalysed by UDPglucose--hexose-1-phosphate uridylyltransferase: galT (QRY57_23610).

[Reaction sequence 5]
(1) UDP-glucose => UDP-glucuronate. UDP-glucose + H2O + 2 NAD+ <=> UDP-glucuronate + 2 NADH + 2 H+ (R00286, EC 1.1.1.22). Catalysed by UDPglucose 6-dehydrogenase: QRY57_25415.
(2) UDP-glucuronate <=> UDP-D-galacturonate (R01385, EC 5.1.3.6). Catalysed by UDP-glucuronate 4-epimerase: QRY57_22250.

[Reaction sequence 6]
(1) UDP-N-acetyl-alpha-D-glucosamine => UDP-N-acetyl-2-amino-2-deoxy-D-glucuronate. UDP-N-acetyl-alpha-D-glucosamine + 2 NAD+ + H2O <=> UDP-N-acetyl-2-amino-2-deoxy-D-glucuronate + 2 NADH + 2 H+ (R00421, EC 1.1.1.136). Catalysed by UDP-N-acetyl-D-glucosamine dehydrogenase: QRY57_04230.
(2) UDP-N-acetyl-2-amino-2-deoxy-D-glucuronate => UDP-N-acetyl-alpha-D-xylosamine. UDP-N-acetyl-2-amino-2-deoxy-D-glucuronate <=> UDP-N-acetyl-alpha-D-xylosamine + CO2 (R13350, EC 4.1.1.128). Catalysed by UDP-N-acetyl-alpha-D-glucosaminuronate decarboxylase: QRY57_04235.

[Reaction sequence 7 (genes listed for only part of it)]
(1) D-Mannose => D-Mannose 6-phosphate. Reaction R01326.
(2) D-Mannose 6-phosphate <=> D-Mannose 1-phosphate (R01818, EC 5.4.2.8). Catalysed by mannose-1-phosphate guanylyltransferase / phosphomannomutase: QRY57_21080.
(3) D-Mannose 1-phosphate => GDP-mannose. GTP + D-Mannose 1-phosphate <=> Diphosphate + GDP-mannose (R00885, EC 2.7.7.13). Catalysed by mannose-1-phosphate guanylyltransferase / phosphomannomutase: QRY57_21080.

[Further reactions]
  UDP-N-acetyl-alpha-D-glucosamine => UDP-2-acetamido-4-dehydro-2,6-dideoxyglucose. UDP-N-acetyl-alpha-D-glucosamine <=> UDP-2-acetamido-4-dehydro-2,6-dideoxyglucose + H2O (R10266, EC 4.2.1.135). Catalysed by UDP-N-acetylglucosamine 4,6-dehydratase: QRY57_25875.
  1,6-Anhydro-N-acetyl-beta-muramate => N-Acetylmuramic acid 6-phosphate. ATP + 1,6-Anhydro-N-acetyl-beta-muramate + H2O <=> ADP + N-Acetylmuramic acid 6-phosphate (R12755, EC 2.7.1.170). Catalysed by anhydro-N-acetylmuramic acid kinase: anmK (QRY57_03625).
  UDP-N-acetyl-alpha-D-glucosamine <=> UDP-N-acetyl-D-mannosamine (R00420, EC 5.1.3.14). Catalysed by UDP-N-acetylglucosamine 2-epimerase (non-hydrolysing): wecB (QRY57_25410).
  UDP-glucose <=> UDP-alpha-D-galactose (R00291, EC 5.1.3.2). Catalysed by UDP-glucose 4-epimerase: QRY57_06655, galE (QRY57_25685), galE (QRY57_25710).
  D-Glucose 1-phosphate => ADP-glucose. ATP + D-Glucose 1-phosphate <=> Diphosphate + ADP-glucose (R00948, EC 2.7.7.27). Catalysed by glucose-1-phosphate adenylyltransferase: QRY57_23930, QRY57_23935.
  alpha-D-Glucose 6-phosphate <=> D-Fructose 6-phosphate (R13199, EC 5.3.1.9). Catalysed by glucose-6-phosphate isomerase: QRY57_24105.

This pathway is Biosynthesis of nucleotide sugars - Bacillus arachidis.
KEGG pathway bard01250
Class: Pathway map

[Modules complete in this genome]
  UDP-Glc biosynthesis, Glc => UDP-Glc (M00549)
  UDP-Gal biosynthesis, Gal => UDP-Gal (M00554)
  dTDP-L-Rha biosynthesis, Glc-1P => dTDP-L-Rha (M00793)
  UDP-GlcNAc biosynthesis, prokaryotes, Fru-6P => UDP-GlcNAc (M00909)
  UDP-MurNAc biosynthesis, Fru-6P => UDP-MurNAc (M00995)
  UDP-GlcA/GalA biosynthesis, UDP-Glc => UDP-GlcA => UDP-GalA (M00999)
  UDP-XylNAc biosynthesis, UDP-GlcNAc => UDP-XylNAc (M01005)
